One subsystem of Achromobacter xylosoxidans GCA_900009115.1 (cristalzucsd/Achromobacter_xylosoxidans), a genome-scale metabolic model of Achromobacter xylosoxidans: 18 reactions and 22 genes.
The model file names no subsystems; reactions are grouped by the subsystem or pathway that their identifiers have in BiGG, VMH, KEGG or MetaCyc, so a group may be only a fragment of its pathway.

1. Succinyl-diaminopimelate desuccinylase, EC 3.5.1.18
   N-Succinyl-LL-2,6-diaminoheptanedioate + H2O -> LL-2,6-Diaminoheptanedioate + Succinate  (cytoplasm)
   Genes: G_CUR69600__46__1 [CUR69600.1]
   Rhea 22611, 22608; KEGG R02734; MetaNetX MNXR104300

2. Diaminopimelate epimerase, EC 5.1.1.7
   LL-2,6-Diaminoheptanedioate <-> Meso-2,6-Diaminoheptanedioate  (cytoplasm)
   Genes: G_CUR66616__46__1 [CUR66616.1]
   Rhea 15396, 15395; KEGG R02735; MetaNetX MNXR97143

3. Diaminopimelate decarboxylase, EC 4.1.1.20
   H+ + Meso-2,6-Diaminoheptanedioate -> L-Lysine + CO2  (cytoplasm)
   Genes: G_CUR69681__46__1 [CUR69681.1] or G_CUR66513__46__1 [CUR66513.1]
   Rhea 15101, 15104; KEGG R00451; MetaNetX MNXR97141

4. Lysine decarboxylase, EC 4.1.1.18
   H+ + L-Lysine -> 1,5-Diaminopentane + CO2  (cytoplasm)
   Genes: G_CUR67096__46__1 [CUR67096.1]
   Rhea 22353, 22354; KEGG R00462; MetaNetX MNXR101256

5. Lysine 2,3-aminomutase, EC 5.4.3.2
   L-Lysine <-> (3S)-3,6-Diaminohexanoate  (cytoplasm)
   Genes: G_CUR69039__46__1 [CUR69039.1]
   Rhea 19177, 19180; KEGG R00461; MetaNetX MNXR101254

6. L-2-amino-3-oxobutanoate decarboxylation (spontaneous), EC 1.1.1.381
   H+ + L-2-Amino-3-oxobutanoate -> Aminoacetone + CO2  (cytoplasm)
   Genes: none (spontaneous)
   Rhea 25654, 25655; KEGG R03758; MetaNetX MNXR95851

7. Aminopropanol dehydrogenase reversible, EC 2.3.1.37, 1.1.1.75
   H+ + Aminoacetone + Nicotinamide adenine dinucleotide - reduced <-> Nicotinamide adenine dinucleotide + 1-Aminopropan-2-ol  (cytoplasm)
   Genes: G_CUR69995__46__1 [CUR69995.1]
   Rhea 16520, 16519; KEGG R03759; MetaNetX MNXR95894

8. L-allo-Threonine Aldolase
   L-Allo-threonine -> Glycine + Acetaldehyde  (cytoplasm)
   Genes: G_CUR65699__46__1 [CUR65699.1] or G_CUR65043__46__1 [CUR65043.1]

9. Succinyldiaminopimelate transaminase, EC 2.6.1.17
   2-Oxoglutarate + N-Succinyl-LL-2,6-diaminoheptanedioate <-> L-Glutamate + N-Succinyl-2-L-amino-6-oxoheptanedioate  (cytoplasm)
   Genes: G_CUR69598__46__1 [CUR69598.1]
   Rhea 11960, 11961; KEGG R04475; MetaNetX MNXR104301

10. Aspartate kinase, EC 2.7.2.4
   L-Aspartate + ATP <-> ADP + 4-Phospho-L-aspartate  (cytoplasm)
   Genes: G_CUR70157__46__1 [CUR70157.1]
   Rhea 23779, 23777; KEGG R00480; MetaNetX MNXR96085

11. Aspartate-semialdehyde dehydrogenase, EC 1.2.1.11
   L-Aspartate 4-semialdehyde + Phosphate + Nicotinamide adenine dinucleotide phosphate <-> H+ + Nicotinamide adenine dinucleotide phosphate - reduced + 4-Phospho-L-aspartate  (cytoplasm)
   Genes: G_CUR67900__46__1 [CUR67900.1]
   Rhea 24285, 24284; KEGG R02291; MetaNetX MNXR96039

12. Homoserine kinase, EC 2.7.1.39
   L-Homoserine + ATP -> H+ + ADP + O-Phospho-L-homoserine  (cytoplasm)
   Genes: G_CUR67877__46__1 [CUR67877.1]
   Rhea 13985, 13987; KEGG R01771; MetaNetX MNXR100737

13. Threonine synthase, EC 4.2.3.1
   H2O + O-Phospho-L-homoserine -> L-Threonine + Phosphate  (cytoplasm)
   Genes: G_CUR64759__46__1 [CUR64759.1]
   Rhea 10842, 10841; KEGG R01466; MetaNetX MNXR104846

14. Threonine aldolase, EC 4.1.2.5, 4.1.2.48
   L-Threonine -> Glycine + Acetaldehyde  (cytoplasm)
   Genes: G_CUR66385__46__1 [CUR66385.1] or G_CUR65989__46__1 [CUR65989.1] or G_CUR65043__46__1 [CUR65043.1]
   Rhea 19625, 19626; KEGG R00751; MetaNetX MNXR104833

15. Homoserine dehydrogenase (NADPH), EC 1.1.1.3
   L-Homoserine + Nicotinamide adenine dinucleotide phosphate <-> H+ + L-Aspartate 4-semialdehyde + Nicotinamide adenine dinucleotide phosphate - reduced  (cytoplasm)
   Genes: G_CUR64760__46__1 [CUR64760.1] or G_CUR66888__46__1 [CUR66888.1]
   Rhea 15761, 15764; KEGG R01775; MetaNetX MNXR100734

16. Dihydrodipicolinate synthase
   L-Aspartate 4-semialdehyde + Pyruvate -> H+ + 2 H2O + 2,3-Dihydrodipicolinate  (cytoplasm)
   Genes: G_CUR70215__46__1 [CUR70215.1]
   Rhea 14846, 14848; MetaNetX MNXR125801

17. Dihydrodipicolinate reductase (NADPH), EC 1.3.1.26
   H+ + Nicotinamide adenine dinucleotide phosphate - reduced + 2,3-Dihydrodipicolinate -> Nicotinamide adenine dinucleotide phosphate + 2,3,4,5-Tetrahydrodipicolinate  (cytoplasm)
   Genes: G_CUR65332__46__1 [CUR65332.1]
   MetaNetX MNXR134418

18. Tetrahydrodipicolinate succinylase, EC 2.3.1.117
   H2O + 2,3,4,5-Tetrahydrodipicolinate + Succinyl-CoA -> N-Succinyl-2-L-amino-6-oxoheptanedioate + Coenzyme A  (cytoplasm)
   Genes: G_CUR65987__46__1 [CUR65987.1] or G_CUR69599__46__1 [CUR69599.1]
   Rhea 17325, 17327; KEGG R04365; MetaNetX MNXR104806

Subsystem: Threonine and Lysine Metabolism